One subsystem of AGORA 1.03 Prevotella salivae DSM 15606, a genome-scale metabolic model of Prevotella salivae DSM 15606: 13 reactions and 8 genes.

reaction | equation | compartment | EC | gene rule | PMID
Cobinamide adenyltransferase | ATP + Cobinamide + proton ⇌ Adenosyl cobinamide + triphosphate(5-) | cytosol | 2.5.1.17 | 888832.3.peg.2040 | -
Adenosyl cobinamide kinase | Adenosyl cobinamide + ATP → Adenosyl cobinamide phosphate + ADP + proton | cytosol | 2.7.1.156 | 888832.3.peg.1807 | -
Adenosyl cobinamide phosphate guanyltransferase | Adenosyl cobinamide phosphate + GTP + proton → Adenosine-GDP-cobinamide + Diphosphate | cytosol | 2.7.7.62 | 888832.3.peg.1807 | -
Adenosylcobalamin 5-phosphate synthase | Adenosine-GDP-cobinamide + N1-(alpha-D-ribosyl)-5,6-dimethylbenzimidazole → Adenosylcobalamin + GMP + proton | cytosol | 2.7.8.26 | 888832.3.peg.1805 | -
cob(I)alamin adenosyltransferase | ATP + Cob(I)alamin + proton ⇌ Adenosylcobalamin + triphosphate(5-) | cytosol | 2.5.1.17 | 888832.3.peg.2040 | -
Adenosyl cobinamide kinase (GTP) | Adenosyl cobinamide + GTP → Adenosyl cobinamide phosphate + GDP + proton | cytosol | - | 888832.3.peg.1807 | -
Oxygen Independent coproporphyrinogen-III oxidase | 2 S-Adenosyl-L-methionine + Coproporphyrinogen III → 2 carbon dioxide + 2 5-Deoxyadenosine + 2 L-methionine + Protoporphyrinogen IX | cytosol | 1.3.98.3, 1.3.99.22 | 888832.3.peg.938 | -
cob(I)yrinic acid a,c-diamide adenosyltransferase | ATP + Cob(I)yrinate a,c diamide + proton → Adenosyl cobyrinate diamide + triphosphate(5-) | cytosol | 2.5.1.17 | 888832.3.peg.2040 | -
adenosylcobyric acid synthase (glutamine-hydrolysing) | Adenosyl cobyrinate diamide + 4 ATP + 4 L-glutamine + 4 Water → adenosyl-cobyric acid + 4 ADP + 4 L-glutamate(1-) + 4 proton + 4 hydrogenphosphate | cytosol | 6.3.5.10 | 888832.3.peg.2039 | -
adenosylcobinamide-phosphate synthase | adenosyl-cobyric acid + 1-Aminopropan-2-ol + ATP → Adenosyl cobinamide + ADP + proton + hydrogenphosphate | cytosol | 6.3.1.10 | 888832.3.peg.2036 | -
adenosylcobinamide-phosphate synthase | adenosyl-cobyric acid + D-1-Aminopropan-2-ol O-phosphate + ATP → Adenosyl cobinamide phosphate + ADP + proton + hydrogenphosphate | cytosol | 6.3.1.10 | 888832.3.peg.2036 | -
alpha-ribazole 5-phosphate phosphatase | N1-(5-Phospho-alpha-D-ribosyl)-5,6-dimethylbenzimidazole + Water → hydrogenphosphate + N1-(alpha-D-ribosyl)-5,6-dimethylbenzimidazole | cytosol | 3.1.3.73 | 888832.3.peg.1804 | -
threonine-phosphate decarboxylase | proton + L-Threonine O-3-phosphate → D-1-Aminopropan-2-ol O-phosphate + carbon dioxide | cytosol | - | 888832.3.peg.2038 | -

Genes: 888832.3.peg.1807, 888832.3.peg.2036, 888832.3.peg.2039, 888832.3.peg.1805, 888832.3.peg.2040, 888832.3.peg.938, 888832.3.peg.1804, 888832.3.peg.2038

Subsystem: Vitamin B12 metabolism